Phenylobacterium-zucineum (paromita98/RECONSTRUCTION-OF-GENOME-SCALE-METABOLIC-MODEL): dipicolinate biosynthesis
Organism: Phenylobacterium zucineum
3 reactions and 3 genes.

1. ATP:L-aspartate 4-phosphotransferase (rxn00337_c0), EC 2.7.2.4
   ATP + L-Aspartate <=> ADP + 4-Phospho-L-aspartate  (cytosol)
   Genes: NC_011144_1_929450_928230

2. L-Aspartate-4-semialdehyde:NADP+ oxidoreductase (phosphorylating) (rxn01643_c0), EC 1.2.1.11
   Phosphate + NADP + L-Aspartate4-semialdehyde <=> H+ + NADPH + 4-Phospho-L-aspartate  (cytosol)
   Genes: NC_011144_1_93136_92144

3. L-Aspartate-4-semialdehyde hydro-lyase (adding pyruvate and cyclizing) (rxn01644_c0), EC 4.3.3.7, 4.2.1.52
   Pyruvate + L-Aspartate4-semialdehyde => H+ + H2O + (2S,4S)-4-Hydroxy-2,3,4,5-tetrahydrodipicolinate  (cytosol)
   Genes: NC_011144_1_2116812_2115943